1,6-Anhydro-N-acetylmuramic Acid Recycling (SMP0694740)

Organism: Ehrlichia chaffeensis
Category: Metabolite Pathway / Metabolic
Propagated by homology from SMP0002076

Description:
Most bacteria, including Escherichia coli, are composed of murein which protects and stabilizes the cell wall. Over half of the murein is broken down by Escherichia coli and recycled for the next generation. The main muropeptide is GlcNAc-anhydro-N-acetylmuramic acid (anhMurNAc)-l-Ala-γ-d-Glu-meso-Dap-d-Ala which enters the cytoplasm by AmpG protein. The peptide is then released from the muropeptide. 1,6-Anhydro-N-acetylmuramic acid (anhMurNAc) is recycled by its conversion to N-acetylglucosamine-phosphate (GlcNAc-P). The sugar is phosphorylated by anhydro-N-acetylmuramic acid kinase (AnmK) to produce MurNAc-P. Etherase cleaves MurNAc-P to produce N-acetyl-D-glucosamine 6-phosphate. The product can undergo further degradation or be recycled into peptidoglycan monomers. The pathway's final product is a peptidoglycan biosynthesis precursor, UDP-N-acetyl-α-D-muramate. The enzyme muropeptide ligase (mpl), attaches the recovered Ala-Glu-DAP tripeptide to the precursor UDP-N-acetyl-α-D-muramate to return to the peptide to the peptidoglycan biosynthetic pathway to synthesize the cell wall.